Oxidative Phosphorylation in an organism or community that the file does not name
Subsystem of SRR9222046.asm1 (Gibbons-Lab/2021_microbiome_course_data), a genome-scale metabolic model of an organism or community that the file does not name. It holds 16 reactions and 17 genes.
The model file names no subsystems; reactions are grouped by the subsystem or pathway that their identifiers have in BiGG, VMH, KEGG or MetaCyc, so a group may be only a fragment of its pathway.

- ADP [cytosol] + 4 H+ [periplasm] + Phosphate [cytosol] <=> ATP [cytosol] + H2O [cytosol] + 3 H+ [cytosol]. ATP synthase (four protons for one ATP) (periplasm) (EC 3.6.3.14), encoded by (k141_49_114 and k141_49_118 and k141_49_119) or (k141_49_114 and k141_49_117 and k141_49_118 and k141_49_119). MetaNetX MNXR96136.
- ATP [cytosol] + Calcium [extracellular space] + H2O [cytosol] => ADP [cytosol] + Calcium [cytosol] + H+ [cytosol] + Phosphate [cytosol]. Calcium transport via ABC system (EC 3.6.3.8), encoded by k141_18_2 or k141_37_11. Rhea 18105, 18106; MetaNetX MNXR96434.
- L-Lactate + Ubiquinone-8 => Pyruvate + Ubiquinol-8 in the cytosol. L-Lactate dehydrogenase (ubiquinone) (EC 1.1.2.3), encoded by k141_49_187. MetaNetX MNXR101273.
- H+ + NADH + Ubiquinone-8 => NAD+ + Ubiquinol-8 in the cytosol. NADH dehydrogenase (ubiquinone-8 ), encoded by k141_12_38 or k141_21_4. Rhea 29107, 29108; MetaNetX MNXR101872.
- H+ + NADPH + Ubiquinone-8 => NADP+ + Ubiquinol-8 in the cytosol. NADPH Quinone Reductase (Ubiquinone-8), encoded by k141_21_4. Rhea 29111, 29112; MetaNetX MNXR101891.
- NAD+ + NADPH => NADH + NADP+ in the cytosol. NAD transhydrogenase (EC 1.6.1.1, 1.6.1.2, 1.6.1.3), encoded by k141_30_2 or k141_49_179. Rhea 11692, 11693; KEGG R00112; MetaNetX MNXR101898.
- 5 H+ + 3 NADH + Nitrite => 2 H2O + 3 NAD+ + Ammonium in the cytosol. Nitrite Reductase (NADH) (EC 1.7.1.15, 1.7.1.4), encoded by k141_58_27. Rhea 24628, 24629; KEGG R00787; MetaNetX MNXR102062.
- 2 O2 + Ubiquinol-8 => 2 H+ + 2 Superoxide anion + Ubiquinone-8 in the cytosol. Quinol monooxygenase (Ubiquinol-8), no gene assigned. Rhea 29175, 29176; MetaNetX MNXR103392.
- 2-Demethylmenaquinol 8 [cytosol] + Tetrathionate [periplasm] => 2-Demethylmenaquinone 8 [cytosol] + 2 H+ [periplasm] + 2 Thiosulfate [periplasm]. Tetrathionate Dehydrogenase Demethylmenaquinol 8 periplasm, no gene assigned. MetaNetX MNXR104780.
- 2 H+ [extracellular space] + NADH [cytosol] + NADP+ [cytosol] => 2 H+ [cytosol] + NAD+ [cytosol] + NADPH [cytosol]. NAD(P) transhydrogenase (EC 1.6.1.1), encoded by k141_13_15. MetaNetX MNXR104805.
- 2 H+ [periplasm] + NADH [cytosol] + NADP+ [cytosol] => 2 H+ [cytosol] + NAD+ [cytosol] + NADPH [cytosol]. NAD(P) transhydrogenase (periplasm) (EC 1.6.1.1), encoded by k141_49_179. MetaNetX MNXR104805.
- H+ + NADPH + Oxidized thioredoxin => NADP+ + Reduced thioredoxin in the cytosol. Thioredoxin reductase (NADPH) (EC 1.6.4.5, 1.8.1.9), encoded by k141_13_15 or k141_19_51 or k141_23_5 or k141_49_27 or (k141_19_51 and k141_23_5) or (k141_23_5 and k141_49_27). KEGG R02016; MetaNetX MNXR104766.
- 2 H+ [cytosol] + Menaquinol 8 [cytosol] + 0.5 O2 [cytosol] => H2O [cytosol] + 2 H+ [periplasm] + Menaquinone 8 [cytosol]. Cytochrome oxidase bd (menaquinol-8: 2 protons) (periplasm), encoded by k141_54_80. MetaNetX MNXR97032.
- L-Lactate + Menaquinone 8 => Menaquinol 8 + Pyruvate in the cytosol. L-Lactate dehydrogenase (menaquinone) (EC 1.1.2.3), encoded by k141_49_187. MetaNetX MNXR101275.
- H+ + Menaquinone 8 + NADH => Menaquinol 8 + NAD+ in the cytosol. NADH dehydrogenase (menaquinone-8 & 0 protons), encoded by k141_12_38 or k141_21_4. Rhea 29243, 29244; MetaNetX MNXR101863.
- H+ + Menaquinone 8 + NADPH => Menaquinol 8 + NADP+ in the cytosol. NADPH Quinone Reductase (Menaquinone-8), encoded by k141_13_15. Rhea 29115, 29116; MetaNetX MNXR101892.

Genes: k141_49_114, k141_49_118, k141_49_119, k141_49_117, k141_18_2, k141_37_11, k141_54_80, k141_49_187, k141_12_38, k141_21_4, k141_13_15, k141_30_2, k141_49_179, k141_58_27, k141_19_51, k141_23_5, k141_49_27